One subsystem of AGORA2 Corynebacterium casei UCMA 3821, a genome-scale metabolic model of Corynebacterium casei UCMA 3821, version 2.01: 8 reactions and 11 genes.

1. glutamate racemase, EC 5.1.1.3
   D-Glutamate <=> L-glutamate  (cytosol)
   Genes: CCAS_RS04875
   MetaNetX MNXR31606

2. Glutamine Synthetase, EC 6.3.1.2
   ATP + L-glutamate + Ammonium => ADP + L-glutamine + H+ + phosphate  (cytosol)
   Genes: CCAS_RS12065 or CCAS_RS04535 or CCAS_RS03485 or CCAS_RS03540
   Rhea 16172; KEGG R00253; MetaNetX MNXR100024

3. glutaminase, EC 1.4.1.13, 1.4.7.1, 3.5.1.2, 3.5.1.38, 4.3.3.6, 6.3.4.2, 6.3.5.2, 6.3.5.4, 6.3.5.5
   L-glutamine + H2O => L-glutamate + Ammonium  (cytosol)
   Genes: CCAS_RS04785
   Rhea 15892; KEGG R00256; MetaNetX MNXR100030

4. glutamate dehydrogenase (NADP), EC 1.4.1.4
   L-glutamate + H2O + NADP+ <=> 2-Oxoglutarate + H+ + NADPH + Ammonium  (cytosol)
   Genes: CCAS_RS02335
   MetaNetX MNXR82980

5. 4-aminobutyrate transaminase, EC 2.6.1.19
   4-Aminobutanoate + 2-Oxoglutarate => L-glutamate + Succinic semialdehyde  (cytosol)
   Genes: CCAS_RS00450

6. L-Glutamate:NADP+ oxidoreductase (transaminating), EC 1.4.1.13
   2 L-glutamate + NADP+ <=> 2-Oxoglutarate + L-glutamine + H+ + NADPH  (cytosol)
   Genes: CCAS_RS03530 and CCAS_RS03535
   MetaNetX MNXR31609

7. 1-pyrroline-5-carboxylate dehydrogenase, EC 1.5.1.12
   1-Pyrroline-5-carboxylate + 2 H2O + NAD+ => L-glutamate + H+ + NADH  (cytosol)
   Genes: CCAS_RS07445
   MetaNetX MNXR69619

8. 1-pyrroline-5-carboxylate dehydrogenase, EC 1.5.1.12
   L-Glutamate 5-semialdehyde + H2O + NAD+ => L-glutamate + 2 H+ + NADH  (cytosol)
   Genes: CCAS_RS07445
   MetaNetX MNXR32297

Subsystem: Glutamate metabolism